# Degradation of aromatic compounds - Campylobacter coli FB1
KEGG pathway ccof01220
Organism: Campylobacter coli FB1 (Prokaryotes > Bacteria > Campylobacterota > Campylobacter)
Genes are placed on KEGG's reference pathway by orthology. The organism may not use every step.
Class: Pathway map

[Reactions]
* 2-Hydroxymuconate <=> gamma-Oxalocrotonate (R03966, EC 5.3.2.6). Catalysed by 4-oxalocrotonate tautomerase: VC76_01370, VC76_06260.
* 2-Hydroxy-5-methyl-cis,cis-muconate <=> 2-Oxo-5-methyl-cis-muconate (R05389, EC 5.3.2.6). Catalysed by 4-oxalocrotonate tautomerase: VC76_01370, VC76_06260.
* Phenol => 4-Hydroxybenzoate. 4-Hydroxybenzoate <=> Phenol + CO2 (R01238, EC 4.1.1.61). Catalysed by flavin prenyltransferase: pad1 (VC76_03715).
